SRR22360828_bin.6 (ParkinsonLab/Chicken_microbiome): adenine salvage
Organism: an organism or community that the file does not name
7 reactions.

- PRPP + Adenine → PPi + H+ + AMP in the cytosol. AMP:diphosphate phospho-D-ribosyltransferase (EC 2.4.2.8), no gene assigned.
- PRPP + HYXN → PPi + H+ + IMP in the cytosol. IMP:diphosphate phospho-D-ribosyltransferase (EC 2.4.2.8), no gene assigned.
- PRPP + Guanine → PPi + H+ + GMP in the cytosol. GMP:diphosphate 5-phospho-alpha-D-ribosyltransferase (EC 2.4.2.8), no gene assigned.
- PRPP + XAN → PPi + H+ + XMP in the cytosol. XMP:pyrophosphate phosphoribosyltransferase (EC 2.4.2.8), no gene assigned.
- PRPP + Mercaptopurine ⇌ PPi + 6-Thioinosine 5'-monophosphate in the cytosol. 6-thioinosine 5'-monophosphate:diphosphate phospho-D-ribosyltransferase (EC 2.4.2.8), no gene assigned.
- PRPP + 6-Methylmercaptopurine → PPi + 6-Methylthioinosine-5'-monophosphate in the cytosol. 6-methylthiopurine 5'-monophosphate ribonucleotide:diphosphate phospho-D-ribosyltransferase (EC 2.4.2.8), no gene assigned.
- PRPP + Thioguanine ⇌ PPi + 6-Thioguanosine monophosphate in the cytosol. 6-thioguanosine monophosphate:diphosphate phospho-D-ribosyltransferase (EC 2.4.2.8), no gene assigned.